One subsystem of Lactobacillus plantarum strain ATCC 8014 (Tjmoutinho/Lactobacillus), a genome-scale metabolic model of Lactiplantibacillus plantarum: 3 reactions and 6 genes.
The model file names no subsystems; reactions are grouped by the subsystem or pathway that their identifiers have in BiGG, VMH, KEGG or MetaCyc, so a group may be only a fragment of its pathway.

reaction | equation | compartment | EC | gene rule | PMID
ATP:acetate phosphotransferase | ATP + Acetate <=> ADP + Acetylphosphate | cytosol | 2.7.2.1, 2.7.2.15 | 1590_._586_._peg_._192 or 1590_._586_._peg_._271 or 1590_._586_._peg_._715 | -
acetyl-CoA:phosphate acetyltransferase | Phosphate + Acetyl-CoA <=> CoA + Acetylphosphate | cytosol | 2.3.1.8 | 1590_._586_._peg_._2212 | -
L-arginine:taurine amidinotransferase | L-Arginine + Taurine <=> Ornithine + Taurocyamine | cytosol | 2.1.4.1 | 1590_._586_._peg_._1765 or 1590_._586_._peg_._952 | -

Subsystem: Taurine and hypotaurine metabolism